Limosilactobacillus_ingluviei_MAG_01_testmultiplegenomes (TheMEMOLab/SalmonMicrobialGenomeAtlas_SMGA), a genome-scale metabolic model of Limosilactobacillus ingluviei: subsystems with one or two reactions
The model file names no subsystems; reactions are grouped by the subsystem or pathway that their identifiers have in BiGG, VMH, KEGG or MetaCyc, so a group may be only a fragment of its pathway.

iron reduction and absorption
1. Fe2 plus NAD plus oxidoreductase (R_rxn00068), EC 1.16.1.7
   H+ + Nicotinamide adenine dinucleotide + 2 Fe2+ <-> Nicotinamide adenine dinucleotide - reduced + 2 Iron (Fe3+)  (cytosol)
   Genes: unknown gene

Taurine and hypotaurine metabolism
1. acetyl CoA phosphate acetyltransferase (R_rxn00173), EC 2.3.1.8
   Phosphate + Acetyl-CoA <-> Coenzyme A + Acetyl phosphate  (cytosol)
   Genes: Limosilactobacillus_ingluviei_MAG_01__testmultiplegenomes.RAST.CDS.567 or Limosilactobacillus_ingluviei_MAG_01__testmultiplegenomes.RAST.CDS.263
2. ATP acetate phosphotransferase (R_rxn00225), EC 2.7.2.1, 2.7.2.15
   ATP + Acetate <-> ADP + Acetyl phosphate  (cytosol)
   Genes: Limosilactobacillus_ingluviei_MAG_01__testmultiplegenomes.RAST.CDS.866

Fatty Acid Degradation
1. Acetyl CoA acetyl CoA C acetyltransferase (R_rxn00178), EC 2.3.1.9
   2 Acetyl-CoA -> Coenzyme A + Acetoacetyl-CoA  (cytosol)
   Genes: Limosilactobacillus_ingluviei_MAG_01__testmultiplegenomes.RAST.CDS.606

Galactose metabolism
1. UDP glucose 4 epimerase (R_rxn00214), EC 5.1.3.2
   UDPglucose <-> UDPgalactose  (cytosol)
   Genes: Limosilactobacillus_ingluviei_MAG_01__testmultiplegenomes.RAST.CDS.550
2. sucrose glucohydrolase (R_rxn00575), EC 3.2.1.10, 3.2.1.20, 3.2.1.48
   H2O + Sucrose -> D-Glucose + D-Fructose  (cytosol)
   Genes: Limosilactobacillus_ingluviei_MAG_01__testmultiplegenomes.RAST.CDS.164

D-Alanine metabolism
1. alanine racemase (R_rxn00283), EC 5.1.1.1
   L-Alanine <-> D-Alanine  (cytosol)
   Genes: Limosilactobacillus_ingluviei_MAG_01__testmultiplegenomes.RAST.CDS.80 or Limosilactobacillus_ingluviei_MAG_01__testmultiplegenomes.RAST.CDS.391
2. D alanine D alanine ligase ADP forming (R_rxn00851), EC 6.3.2.4
   ATP + 2 D-Alanine -> H+ + ADP + Phosphate + D-Alanyl-D-alanine  (cytosol)
   Genes: Limosilactobacillus_ingluviei_MAG_01__testmultiplegenomes.RAST.CDS.1014

Glyoxylate and dicarboxylate metabolism
1. glycolate NADP plus oxidoreductase (R_rxn00324), EC 1.1.1.26, 1.1.1.79
   H+ + Nicotinamide adenine dinucleotide phosphate - reduced + Glyoxylate -> Nicotinamide adenine dinucleotide phosphate + Glycolate  (cytosol)
   Genes: Limosilactobacillus_ingluviei_MAG_01__testmultiplegenomes.RAST.CDS.1055 or Limosilactobacillus_ingluviei_MAG_01__testmultiplegenomes.RAST.CDS.1055
2. Glycolate NAD plus oxidoreductase (R_rxn00512), EC 1.1.1.26, 1.1.1.29, 1.1.99.14
   H+ + Nicotinamide adenine dinucleotide - reduced + Glyoxylate -> Nicotinamide adenine dinucleotide + Glycolate  (cytosol)
   Genes: Limosilactobacillus_ingluviei_MAG_01__testmultiplegenomes.RAST.CDS.1055

glycerol degradation V
1. Phosphoenolpyruvate glycerone phosphotransferase (R_rxn00745), EC 2.7.1.121
   Phosphoenolpyruvate + Dihydroxyacetone <-> Pyruvate + Dihydroxyacetone phosphate  (cytosol)
   Genes: Limosilactobacillus_ingluviei_MAG_01__testmultiplegenomes.RAST.CDS.522 or Limosilactobacillus_ingluviei_MAG_01__testmultiplegenomes.RAST.CDS.1130

Carbon fixation in photosynthetic organisms
1. D Fructose 6 phosphate D glyceraldehyde 3 phosphate glycolaldehyde transferase (R_rxn00785), EC 2.2.1.1
   D-Fructose 6-phosphate + Glyceraldehyde 3-phosphate <-> D-Xylulose 5-phosphate + D-Erythrose 4-phosphate  (cytosol)
   Genes: Limosilactobacillus_ingluviei_MAG_01__testmultiplegenomes.RAST.CDS.1060

Citrate cycle (TCA cycle)
1. S malate hydro lyase fumarate forming (R_rxn00799), EC 4.2.1.2
   L-Malate <-> H2O + Fumarate  (cytosol)
   Genes: Limosilactobacillus_ingluviei_MAG_01__testmultiplegenomes.RAST.CDS.426

Inositol phosphate metabolism
1. 1D myo Inositol 1 phosphate phosphohydrolase (R_rxn00881), EC 3.1.3.25
   H2O + 1D-myo-Inositol 1-phosphate -> Phosphate + Myo-Inositol  (cytosol)
   Genes: Limosilactobacillus_ingluviei_MAG_01__testmultiplegenomes.RAST.CDS.618
2. 1D myo Inositol 4 phosphate phosphohydrolase (R_rxn00882), EC 3.1.3.25
   H2O + 1D-myo-Inositol 4-phosphate -> Phosphate + Myo-Inositol  (cytosol)
   Genes: Limosilactobacillus_ingluviei_MAG_01__testmultiplegenomes.RAST.CDS.618

Synthesis and degradation of ketone bodies
1. acetyl CoA acetoacetyl CoA C acetyltransferase thioester hydrolysing carboxymethyl forming (R_rxn01454), EC 2.3.3.10, 4.1.3.5
   H2O + Acetyl-CoA + Acetoacetyl-CoA -> H+ + Coenzyme A + Hydroxymethylglutaryl CoA  (cytosol)
   Genes: Limosilactobacillus_ingluviei_MAG_01__testmultiplegenomes.RAST.CDS.149

L-lysine biosynthesis I
1. L Aspartate 4 semialdehyde hydro lyase adding pyruvate and cyclizing (R_rxn01644), EC 4.2.1.52
   Pyruvate + L-Aspartate 4-semialdehyde -> 2 H2O + H+ + 2,3-Dihydrodipicolinate  (cytosol)
   Genes: Limosilactobacillus_ingluviei_MAG_01__testmultiplegenomes.RAST.CDS.497

phenylmercury acetate degradation
1. Hg NADP plus oxidoreductase (R_rxn02021), EC 1.16.1.1
   Nicotinamide adenine dinucleotide phosphate + hg <-> H+ + Nicotinamide adenine dinucleotide phosphate - reduced + Mercury charged 2  (cytosol)
   Genes: Limosilactobacillus_ingluviei_MAG_01__testmultiplegenomes.RAST.CDS.440

Tryptophan metabolism
1. Indole 3 acetamide amidohydrolase (R_rxn02222), EC 3.5.1.4
   H2O + ind3acam -> Ammonium + Indole 3 acetate  (cytosol)
   Genes: Limosilactobacillus_ingluviei_MAG_01__testmultiplegenomes.RAST.CDS.1066
2. R04293 (R_rxn02989)
   2 Amino 3 carboxymuconate semialdehyde -> H2O + Quinolinate  (cytosol)
   Genes: unknown gene

Benzoate degradation
1. 4 Carboxymuconolactone carboxy lyase (R_rxn02483), EC 4.1.1.44
   H+ + 2c25dho -> CO2 + 5-Oxo-4,5-dihydrofuran-2-acetate  (cytosol)
   Genes: Limosilactobacillus_ingluviei_MAG_01__testmultiplegenomes.RAST.CDS.993

Butanoate metabolism
1. R03544 (R_rxn02527), EC 1.1.1.-
   H+ + Nicotinamide adenine dinucleotide - reduced + Butanal -> Nicotinamide adenine dinucleotide + Butanol  (cytosol)
   Genes: Limosilactobacillus_ingluviei_MAG_01__testmultiplegenomes.RAST.CDS.894

Tyrosine metabolism
1. R04132 (R_rxn02883), EC 4.2.1.-
   2,4-Dihydroxyhept-2-enedioate -> H2O + 2-Oxohept-3-ene-1,7-dioate  (cytosol)
   Genes: Limosilactobacillus_ingluviei_MAG_01__testmultiplegenomes.RAST.CDS.963

Lysine degradation
1. R04175 (R_rxn02916)
   6-Amino-2-oxohexanoate -> H2O + H+ + Delta1-Piperideine-2-carboxylate  (cytosol)
   Genes: unknown gene

Styrene degradation
1. R05551 (R_rxn03839), EC 3.5.1.4
   H2O + Acrylamide -> Ammonium + Acrylic acid  (cytosol)
   Genes: Limosilactobacillus_ingluviei_MAG_01__testmultiplegenomes.RAST.CDS.1066

rubber biosynthesis
1. Farnesyl diphosphate Isopentenyl diphosphate farnesyl cistransferase (R_rxn03843), EC 2.5.1.-
   Isopentenyl diphosphate + Farnesyl diphosphate -> H+ + Diphosphate + Trans,trans,cis-Geranylgeranyl diphosphate  (cytosol)
   Genes: Limosilactobacillus_ingluviei_MAG_01__testmultiplegenomes.RAST.CDS.165

Aminobenzoate degradation
1. Acylamide aminohydrolase (R_rxn03869), EC 3.5.1.4
   H2O + bzam -> Ammonium + Benzoate  (cytosol)
   Genes: Limosilactobacillus_ingluviei_MAG_01__testmultiplegenomes.RAST.CDS.1066

Butirosin and neomycin biosynthesis
1. FMNH2 NAD plus oxidoreductase (R_rxn03974), EC 1.5.1.-, 1.5.1.29, 1.5.1.39
   2 H+ + Nicotinamide adenine dinucleotide - reduced + FMN -> Nicotinamide adenine dinucleotide + Reduced FMN  (cytosol)
   Genes: Limosilactobacillus_ingluviei_MAG_01__testmultiplegenomes.RAST.CDS.753

Nitrogen metabolism
1. carbamate hydro lyase (R_rxn05064), EC 3.5.1.110, 4.2.1.104
   2 H+ + cbmt -> Ammonium + CO2  (cytosol)
   Genes: unknown gene

Sulfur metabolism
1. adenosine 3 5 bisphosphate sulfite oxidized thioredoxin oxidoreductase 3 phosphoadenosine 5 phosphosulfate forming (R_rxn05239), EC 1.8.4.8
   Reduced thioredoxin + 3'-Phosphoadenylyl sulfate -> H+ + Adenosine 3',5'-bisphosphate + Oxidized thioredoxin + Sulfite  (cytosol)
   Genes: Limosilactobacillus_ingluviei_MAG_01__testmultiplegenomes.RAST.CDS.885

long-chain fatty acid activation
1. acyl coenzyme A ligase (R_rxn05736), EC 6.2.1.3
   ATP + Coenzyme A + Tetradecanoate (n-C14:0) -> H+ + AMP + Diphosphate + Tetradecanoyl-CoA (n-C14:0CoA)  (cytosol)
   Genes: unknown gene

Fructose and mannose metabolism
1. Protein Npai phosphohistidine sugar Npai phosphotransferase (R_rxn06578), EC 2.7.1.69
   L Sorbose + nprsphis <-> srbL1p + phis  (cytosol)
   Genes: Limosilactobacillus_ingluviei_MAG_01__testmultiplegenomes.RAST.CDS.940

Lipoic acid metabolism
1. ATP lipoate adenylyltransferase (R_rxn07584), EC 2.7.7.63
   ATP + Lipoate -> Diphosphate + Lipoyl-AMP(1-)  (cytosol)
   Genes: Limosilactobacillus_ingluviei_MAG_01__testmultiplegenomes.RAST.CDS.146 or Limosilactobacillus_ingluviei_MAG_01__testmultiplegenomes.RAST.CDS.14 or Limosilactobacillus_ingluviei_MAG_01__testmultiplegenomes.RAST.CDS.987
2. ATP lipoate adenylyltransferase (R_rxn15699), EC 2.7.7.63
   ATP + Lipoate -> Diphosphate + Lipoyl-AMP(1-)  (cytosol)
   Genes: Limosilactobacillus_ingluviei_MAG_01__testmultiplegenomes.RAST.CDS.987 or Limosilactobacillus_ingluviei_MAG_01__testmultiplegenomes.RAST.CDS.146 or Limosilactobacillus_ingluviei_MAG_01__testmultiplegenomes.RAST.CDS.14

9-decynoate biosynthesis
1. acyl acyl carrier protein synthetase n C10 0 (R_rxn08021), EC 6.2.1.20
   ATP + ACP + Decanoate (n-C10:0) -> H+ + AMP + Diphosphate + Decanoyl-ACP (n-C10:0ACP)  (cytosol)
   Genes: Limosilactobacillus_ingluviei_MAG_01__testmultiplegenomes.RAST.CDS.97 or Limosilactobacillus_ingluviei_MAG_01__testmultiplegenomes.RAST.CDS.778

ATP biosynthesis
1. F1 ATPase (R_rxn08173), EC 3.6.3.14, 7.1.2.2
   ADP [cytosol] + Phosphate [cytosol] + 4 H+ [extracellular space] <-> ATP [cytosol] + H2O [cytosol] + 3 H+ [cytosol]
   Genes: Limosilactobacillus_ingluviei_MAG_01__testmultiplegenomes.RAST.CDS.472 or Limosilactobacillus_ingluviei_MAG_01__testmultiplegenomes.RAST.CDS.471 or (Limosilactobacillus_ingluviei_MAG_01__testmultiplegenomes.RAST.CDS.475 and Limosilactobacillus_ingluviei_MAG_01__testmultiplegenomes.RAST.CDS.477 and Limosilactobacillus_ingluviei_MAG_01__testmultiplegenomes.RAST.CDS.474 and Limosilactobacillus_ingluviei_MAG_01__testmultiplegenomes.RAST.CDS.476 and Limosilactobacillus_ingluviei_MAG_01__testmultiplegenomes.RAST.CDS.473) or Limosilactobacillus_ingluviei_MAG_01__testmultiplegenomes.RAST.CDS.470

Lipid A-core biosynthesis (E. coli K-12)
1. RXN0 5118c (R_rxn08710), EC 2.4.-.-
   3 H+ + ADP-L-glycero-D-manno-heptose + KDO(2)-lipid (A) -> ADP + Heptosyl-kdo2-lipidA  (cytosol)
   Genes: unknown gene
2. RXN0 5061c (R_rxn08711), EC 2.-.-.-
   ADP-L-glycero-D-manno-heptose + Heptosyl-kdo2-lipidA -> ADP + Heptosyl-heptosyl-kdo2-lipidA  (cytosol)
   Genes: unknown gene

superpathway of methylglyoxal degradation
1. DLACTDEHYDROGFAD RXNcmetaexpCPD 9956 (R_rxn08783), EC 1.1.-.-, 1.1.2.4, 1.1.5.-
   D-Lactate + Ubiquinone-8 -> Pyruvate + Ubiquinol-8  (cytosol)
   Genes: Limosilactobacillus_ingluviei_MAG_01__testmultiplegenomes.RAST.CDS.156

aerobic respiration I (cytochrome c)
1. dihydronicotinamide adenine dinucleotide coenzyme Q reductase (R_rxn08975), EC 1.6.5.2, 1.6.5.3, 1.6.5.9
   H+ + Nicotinamide adenine dinucleotide - reduced + Ubiquinone-8 -> Nicotinamide adenine dinucleotide + Ubiquinol-8  (cytosol)
   Genes: Limosilactobacillus_ingluviei_MAG_01__testmultiplegenomes.RAST.CDS.198

thiamine diphosphate biosynthesis I (E. coli)
1. thiamin phosphate synthase (R_rxn23043), EC 2.5.1.3
   2 H+ + 2-Methyl-4-amino-5-hydroxymethylpyrimidine diphosphate + 2-[(2R,5Z)-2-Carboxy-4-methylthiazol-5(2H)-ylidene]ethyl phosphate -> CO2 + Diphosphate + Thiamin monophosphate  (cytosol)
   Genes: Limosilactobacillus_ingluviei_MAG_01__testmultiplegenomes.RAST.CDS.224

L-lysine degradation VII
1. RXN 8243c (R_rxn24718)
   Hydrogen peroxide + 6-Amino-2-oxohexanoate -> H2O + CO2 + 5-Aminopentanoate  (cytosol)
   Genes: unknown gene

methanogenesis from H2 and CO2
1. R_rxn46184, EC 1.2.7.12
   H2O + 2 Oxidized ferredoxin + Formyl-methanofurans <-> H+ + CO2 + 2 Reduced ferredoxin + Methanofurans  (cytosol)
   Genes: Limosilactobacillus_ingluviei_MAG_01__testmultiplegenomes.RAST.CDS.756